# Peptidoglycan biosynthesis - Burkholderia pseudomallei MSHR346
KEGG pathway bpr00550
Organism: Burkholderia pseudomallei MSHR346 (Prokaryotes > Bacteria > Betaproteobacteria > Burkholderia)
The steps and any description are KEGG's general ones. This genome's genes are matched to them by orthology.
Class: Metabolism > Glycan biosynthesis and metabolism

## Reactions
* UDP-N-acetyl-alpha-D-glucosamine => UDP-N-acetyl-3-(1-carboxyvinyl)-D-glucosamine. Phosphoenolpyruvate + UDP-N-acetyl-alpha-D-glucosamine <=> UDP-N-acetyl-3-(1-carboxyvinyl)-D-glucosamine + Orthophosphate (R00660, EC 2.5.1.7). Catalysed by UDP-N-acetylglucosamine 1-carboxyvinyltransferase: murA (GBP346_A3853), GBP346_B0693.
* UDP-N-acetyl-3-(1-carboxyvinyl)-D-glucosamine => UDP-N-acetylmuramate. UDP-N-acetylmuramate + NAD+ <=> UDP-N-acetyl-3-(1-carboxyvinyl)-D-glucosamine + NADH + H+ (R03191, EC 1.3.1.98). Catalysed by UDP-N-acetylmuramate dehydrogenase: murB (GBP346_A0843).
* UDP-N-acetylmuramate => UDP-N-acetylmuramoyl-L-alanine. ATP + UDP-N-acetylmuramate + L-Alanine <=> ADP + Orthophosphate + UDP-N-acetylmuramoyl-L-alanine (R03193, EC 6.3.2.8). Catalysed by UDP-N-acetylmuramate--alanine ligase: murC (GBP346_A3697).
* UDP-N-acetylmuramoyl-L-alanine => UDP-N-acetylmuramoyl-L-alanyl-D-glutamate. ATP + UDP-N-acetylmuramoyl-L-alanine + D-Glutamate <=> ADP + Orthophosphate + UDP-N-acetylmuramoyl-L-alanyl-D-glutamate (R02783, EC 6.3.2.9). Catalysed by UDP-N-acetylmuramoylalanine--D-glutamate ligase: murD (GBP346_A3700).
* UDP-N-acetylmuramoyl-L-alanyl-gamma-D-glutamyl-L-lysine + D-Alanyl-D-alanine => UDPMurNAc(oyl-L-Ala-D-gamma-Glu-L-Lys-D-Ala-D-Ala). ATP + UDP-N-acetylmuramoyl-L-alanyl-gamma-D-glutamyl-L-lysine + D-Alanyl-D-alanine <=> ADP + Orthophosphate + UDPMurNAc(oyl-L-Ala-D-gamma-Glu-L-Lys-D-Ala-D-Ala) (R04573, EC 6.3.2.10). Catalysed by UDP-N-acetylmuramoyl-tripeptide--D-alanyl-D-alanine ligase: GBP346_A3702.
* UDPMurNAc(oyl-L-Ala-D-gamma-Glu-L-Lys-D-Ala-D-Ala) + di-trans,poly-cis-Undecaprenyl phosphate => MurAc(oyl-L-Ala-D-gamma-Glu-L-Lys-D-Ala-D-Ala)-diphospho-undecaprenol. UDPMurNAc(oyl-L-Ala-D-gamma-Glu-L-Lys-D-Ala-D-Ala) + di-trans,poly-cis-Undecaprenyl phosphate <=> UMP + MurAc(oyl-L-Ala-D-gamma-Glu-L-Lys-D-Ala-D-Ala)-diphospho-undecaprenol (R05629, EC 2.7.8.13). Catalysed by phospho-N-acetylmuramoyl-pentapeptide-transferase: mraY (GBP346_A3701).
* MurAc(oyl-L-Ala-D-gamma-Glu-L-Lys-D-Ala-D-Ala)-diphospho-undecaprenol => Undecaprenyl-diphospho-N-acetylmuramoyl-(N-acetylglucosamine)-L-alanyl-gamma-D-glutamyl-L-lysyl-D-alanyl-D-alanine. MurAc(oyl-L-Ala-D-gamma-Glu-L-Lys-D-Ala-D-Ala)-diphospho-undecaprenol + UDP-N-acetyl-alpha-D-glucosamine <=> Undecaprenyl-diphospho-N-acetylmuramoyl-(N-acetylglucosamine)-L-alanyl-gamma-D-glutamyl-L-lysyl-D-alanyl-D-alanine + UDP (R05662, EC 2.4.1.227). Catalysed by UDP-N-acetylglucosamine--N-acetylmuramyl-(pentapeptide) pyrophosphoryl-undecaprenol N-acetylglucosamine transferase: murG (GBP346_A3698).
* UDP-N-acetylmuramoyl-L-alanyl-D-glutamate => UDP-N-acetylmuramoyl-L-alanyl-gamma-D-glutamyl-meso-2,6-diaminopimelate. ATP + UDP-N-acetylmuramoyl-L-alanyl-D-glutamate + meso-2,6-Diaminoheptanedioate <=> ADP + Orthophosphate + UDP-N-acetylmuramoyl-L-alanyl-gamma-D-glutamyl-meso-2,6-diaminopimelate (R02788, EC 6.3.2.13). Catalysed by UDP-N-acetylmuramoyl-L-alanyl-D-glutamate--2,6-diaminopimelate ligase: GBP346_A3703.
* UDP-N-acetylmuramoyl-L-alanyl-gamma-D-glutamyl-meso-2,6-diaminopimelate + D-Alanyl-D-alanine => UDP-N-acetylmuramoyl-L-alanyl-D-glutamyl-6-carboxy-L-lysyl-D-alanyl-D-alanine. ATP + UDP-N-acetylmuramoyl-L-alanyl-gamma-D-glutamyl-meso-2,6-diaminopimelate + D-Alanyl-D-alanine <=> ADP + Orthophosphate + UDP-N-acetylmuramoyl-L-alanyl-D-glutamyl-6-carboxy-L-lysyl-D-alanyl-D-alanine (R04617, EC 6.3.2.10). Catalysed by UDP-N-acetylmuramoyl-tripeptide--D-alanyl-D-alanine ligase: GBP346_A3702.
* UDP-N-acetylmuramoyl-L-alanyl-D-glutamyl-6-carboxy-L-lysyl-D-alanyl-D-alanine + di-trans,poly-cis-Undecaprenyl phosphate => Undecaprenyl-diphospho-N-acetylmuramoyl-L-alanyl-D-glutamyl-meso-2,6-diaminopimeloyl-D-alanyl-D-alanine. UDP-N-acetylmuramoyl-L-alanyl-D-glutamyl-6-carboxy-L-lysyl-D-alanyl-D-alanine + di-trans,poly-cis-Undecaprenyl phosphate <=> UMP + Undecaprenyl-diphospho-N-acetylmuramoyl-L-alanyl-D-glutamyl-meso-2,6-diaminopimeloyl-D-alanyl-D-alanine (R05630, EC 2.7.8.13). Catalysed by phospho-N-acetylmuramoyl-pentapeptide-transferase: mraY.
* Undecaprenyl-diphospho-N-acetylmuramoyl-L-alanyl-D-glutamyl-meso-2,6-diaminopimeloyl-D-alanyl-D-alanine => Undecaprenyl-diphospho-N-acetylmuramoyl-(N-acetylglucosamine)-L-alanyl-D-glutamyl-meso-2,6-diaminopimeloyl-D-alanyl-D-alanine. Undecaprenyl-diphospho-N-acetylmuramoyl-L-alanyl-D-glutamyl-meso-2,6-diaminopimeloyl-D-alanyl-D-alanine + UDP-N-acetyl-alpha-D-glucosamine <=> Undecaprenyl-diphospho-N-acetylmuramoyl-(N-acetylglucosamine)-L-alanyl-D-glutamyl-meso-2,6-diaminopimeloyl-D-alanyl-D-alanine + UDP (R05032, EC 2.4.1.227). Catalysed by UDP-N-acetylglucosamine--N-acetylmuramyl-(pentapeptide) pyrophosphoryl-undecaprenol N-acetylglucosamine transferase: murG.
* UDP-N-acetyl-3-(1-carboxyvinyl)-D-glucosamine => UDP-N-acetylmuramate. UDP-N-acetylmuramate + NADP+ <=> UDP-N-acetyl-3-(1-carboxyvinyl)-D-glucosamine + NADPH + H+ (R03192, EC 1.3.1.98). Catalysed by UDP-N-acetylmuramate dehydrogenase: murB.
* trans,trans-Farnesyl diphosphate => di-trans,poly-cis-Undecaprenyl diphosphate. trans,trans-Farnesyl diphosphate + 8 Isopentenyl diphosphate <=> di-trans,poly-cis-Undecaprenyl diphosphate + 8 Diphosphate (R06447, EC 2.5.1.31). Catalysed by undecaprenyl diphosphate synthase: uppS (GBP346_A2558).
* di-trans,poly-cis-Undecaprenyl diphosphate => di-trans,poly-cis-Undecaprenyl phosphate. di-trans,poly-cis-Undecaprenyl diphosphate + H2O <=> di-trans,poly-cis-Undecaprenyl phosphate + Orthophosphate (R05627, EC 3.6.1.27). Catalysed by undecaprenyl-diphosphatase: GBP346_A1550, uppP (GBP346_A3237); undecaprenyl-diphosphatase: GBP346_B2694.

## Other genes on the map
* GBP346_A3696: D-alanine--D-alanine ligase
* mtgA (GBP346_A3639): monofunctional biosynthetic peptidoglycan transglycosylase [K03814; EC 2.4.99.28]
* GBP346_A2479: penicillin-binding protein 1A [K05366; EC 2.4.99.28, 3.4.16.4]
* GBP346_A3890: penicillin-binding protein 1A [K05366; EC 2.4.99.28, 3.4.16.4]
* GBP346_B2602: penicillin-binding protein [K05366; EC 2.4.99.28, 3.4.16.4]
* GBP346_B3011: penicillin-binding protein 1A [K05366; EC 2.4.99.28, 3.4.16.4]
* pbpC (GBP346_B0452): penicillin-binding protein 1C [K05367; EC 2.4.99.28]
* ftsW (GBP346_A3699): cell division protein FtsW [K03588; EC 2.4.99.28]
* mrdB (GBP346_A0080): rod shape-determining protein RodA [K05837; EC 2.4.99.28]
* mrdA (GBP346_A0081): penicillin-binding protein 2 [K05515; EC 3.4.16.4]
* GBP346_A3704: penicillin-binding protein [K03587; EC 3.4.16.4]
* GBP346_B0958: penicillin-binding protein [K03587; EC 3.4.16.4]
* GBP346_B0993: penicillin-binding protein [K03587; EC 3.4.16.4]
* GBP346_A0366: D-alanyl-D-alanine carboxypeptidase DacC [K07258; EC 3.4.16.4]
* GBP346_B0991: family S11 unassigned peptidase [K07258; EC 3.4.16.4]
* dacB (GBP346_A0771): D-alanyl-D-alanine carboxypeptidase/D-alanyl-D-alanine-endopeptidase [K07259; EC 3.4.16.4, 3.4.21.-]
